One subsystem of model_modified (SysBioChalmers/EnzymeConstrained_humanModels), a genome-scale metabolic model of Homo sapiens: 25 reactions and 25 genes.

reaction | equation | compartment | EC | gene rule | PMID
HMR_3988 | chitobiose + H2O → 2 N-acetylglucosamine | lysosome | 3.2.1.52 | HEXB or HEXD or HEXA | 10481922, 2423070, 6219664, 758959
UDP-D-Glucuronate Carboxy-Lyase (UDP-D-Xylose-Forming) | H+ + UDP-glucuronate → CO2 + UDP-xylose | endoplasmic reticulum | 4.1.1.35 | UXS1 | 11877387
HMR_4159 | UDP-N-acetyl-D-galactosamine ⇌ UDP-N-acetylglucosamine | cytosol | 5.1.3.7 | GALE | 11841944, 2820646, 656081
HMR_4526 | H2O + UDP-N-acetylglucosamine → H+ + N-acetyl-D-mannosamine + UDP | cytosol | 5.1.3.14 | GNE | 10431835, 15748884, 3740419, 4337336, 5063602, 5417402, 9305887, 9305888
HMR_4528 | ATP + N-acetyl-D-mannosamine → ADP + H+ + N-acetylmannosamine-6-phosphate | cytosol | 2.7.1.60 | GNE | 10431835, 6303311
HMR_4529 | H2O + N-acetylmannosamine-6-phosphate + PEP → N-acetylneuraminate-9-phosphate + Pi | cytosol | 2.5.1.56, 2.5.1.57 | NANS | 10749855, 11886839, 3977862, 6093772
HMR_4530 | H2O + N-acetylneuraminate-9-phosphate → N-acetylneuraminate + Pi | cytosol | 3.1.3.29 | NANP | 16237198, 6093772, 6651781
HMR_8373 | N-acetyl-D-mannosamine + pyruvate ⇌ N-acetylneuraminate | cytosol | - | NPL | -
HMR_8377 | CTP + N-acetylneuraminate → CMP-N-acetylneuraminate + PPi | cytosol | 2.7.7.43 | CMAS | -
HMR_4494 | ATP + glucosamine → ADP + glucosamine-6-phosphate + H+ | cytosol | 2.7.1.1 | HKDC1 or HK1 or HK2 | 16906315, 7061426, 7150652, 8717435
HMR_4299 | glucosamine-6-phosphate + H2O → fructose-6-phosphate + H+ + NH3 | cytosol | 3.5.99.6 | GNPDA1 or GNPDA2 | 10481053, 12965206, 14484386, 7577655
HMR_4300 | fructose-6-phosphate + glutamine → glucosamine-6-phosphate + glutamate | cytosol | 2.6.1.16 | GFPT1 | 10806197, 1247594
HMR_4628 | acetyl-CoA + glucosamine-6-phosphate → CoA + H+ + N-acetylglucosamine-6-phosphate | cytosol | 2.3.1.4 | GNPNAT1 | 10777580, 13428743, 2390284
HMR_4629 | H2O + N-acetylglucosamine-6-phosphate → acetate + glucosamine-6-phosphate | cytosol | 3.5.1.25 | AMDHD2 or CEMP1 | -
HMR_4631 | N-acetylglucosamine-6-phosphate → N-acetylglucosamine-1-phosphate | cytosol | 5.4.2.3 | PGM3 | 11004509, 1149741
HMR_4158 | H+ + N-acetylglucosamine-1-phosphate + UTP → PPi + UDP-N-acetylglucosamine | cytosol | 2.7.7.23 | UAP1 or UAP1L1 | 6303311
HMR_4525 | H2O + UDP-N-acetylglucosamine → H+ + N-acetyl-D-mannosamine + UDP | endoplasmic reticulum | 5.1.3.14 | GNE | 10431835, 15748884, 3740419, 4337336, 5063602, 5417402, 9305887, 9305888
HMR_4532 | CMP-neuNGc + PPi ⇌ CTP + neungc | cytosol | 2.7.7.43 | CMAS | 1577759, 422125, 4288894, 4803836, 9689047
HMR_4536 | CMP-N-acetylneuraminate + PPi ⇌ CTP + N-acetylneuraminate | nucleus | 2.7.7.43 | CMAS | 6084482, 9689047
HMR_7696 | dTTP + glucose-1-phosphate + H+ → dTDP-glucose + PPi | cytosol | - | - | -
HMR_7697 | dTDP-glucose → 4,6-dideoxy-4-oxo-dTDP-D-glucose + H2O | cytosol | 4.2.1.46 | TGDS | -
HMR_8371 | H2O + mannose-6-phosphate + PEP → 3-deoxy-D-glycero-D-galacto-2-nonulosonic acid-9-phosphate + Pi | cytosol | - | NANS | -
HMR_8375 | chitin-component + H2O → N-acetylglucosamine | cytosol | 3.2.1.14 | MANSC1 | -
HMR_4524 | ATP + N-acetylglucosamine → ADP + H+ + N-acetylglucosamine-6-phosphate | cytosol | 2.7.1.59 | NAGK | 10824116, 9523722
HMR_8672 | H+ + UDP-glucuronate → CO2 + UDP-xylose | Golgi apparatus | 4.1.1.35 | UXS1 | -

Subsystem: Amino sugar and nucleotide sugar metabolism